Cardiolipin Biosynthesis CL(18:0/18:1(9Z)/18:1(9Z)/22:5(7Z,10Z,13Z,16Z,19Z)) (SMP0093650, PW094671)

Organism: Rattus norvegicus
Category: Metabolic

Description:
Cardiolipin (CL) is an important component of the inner mitochondrial membrane where it constitutes about 20% of the total lipid composition. It is essential for the optimal function of numerous enzymes that are involved in mitochondrial energy metabolism (Wikipedia). Cardiolipin biosynthesis occurs mainly in the mitochondria, but there also exists an alternative synthesis route for CDP-diacylglycerol that takes place in the endoplasmic reticulum. This second route may supplement this pathway. All membrane-localized enzymes are coloured dark green in the image. First, dihydroxyacetone phosphate (or glycerone phosphate) from glycolysis is used by the cytosolic enzyme glycerol-3-phosphate dehydrogenase [NAD(+)] to synthesize sn-glycerol 3-phosphate. Second, the mitochondrial outer membrane enzyme glycerol-3-phosphate acyltransferase esterifies an acyl-group to the sn-1 position of sn-glycerol 3-phosphate to form 1-acyl-sn-glycerol 3-phosphate (lysophosphatidic acid or LPA). Third, the enzyme 1-acyl-sn-glycerol-3-phosphate acyltransferase converts LPA into phosphatidic acid (PA or 1,2-diacyl-sn-glycerol 3-phosphate) by esterifying an acyl-group to the sn-2 position of the glycerol backbone. PA is then transferred to the inner mitochondrial membrane to continue cardiolipin synthesis. Fourth, magnesium-dependent phosphatidate cytidylyltransferase catalyzes the conversion of PA into CDP-diacylglycerol. Fifth, CDP-diacylglycerol--glycerol-3-phosphate 3-phosphatidyltransferase synthesizes phosphatidylglycerophosphate (PGP). Sixth, phosphatidylglycerophosphatase and protein-tyrosine phosphatase dephosphorylates PGP to form phosphatidylglycerol (PG). Last, cardiolipin synthase catalyzes the synthesis of cardiolipin by transferring a phosphatidyl group from a second CDP-diacylglycerol to PG. It requires a divalent metal cation cofactor.

Reactions:
1. NADH + Dihydroxyacetone phosphate + Hydrogen Ion => NAD + Glycerol 3-phosphate; catalyst: Glycerol-3-phosphate dehydrogenase [NAD(+)], cytoplasmic (Gpd1l)
2. Stearoyl-CoA + Glycerol 3-phosphate => Coenzyme A + LPA(18:0/0:0); catalyst: Glycerol-3-phosphate acyltransferase 2, mitochondrial (Gpat2)
3. LPA(18:0/0:0) + Oleoyl-CoA => Coenzyme A + PA(18:0/18:1(9Z)); catalyst: 1-acylglycerol-3-phosphate O-acyltransferase 1
4. Transport: PA(18:0/18:1(9Z)) [Mitochondrial Outer Membrane] => PA(18:0/18:1(9Z)) [Mitochondrial Inner Membrane]
5. Cytidine triphosphate + PA(18:0/18:1(9Z)) => CDP-DG(18:0/18:1(9Z)) + Pyrophosphate; catalyst: Phosphatidate cytidylyltransferase (Cds2); EC 2.7.7.41
6. CDP-DG(18:0/18:1(9Z)) + Glycerol 3-phosphate => Cytidine monophosphate + PGP(18:0/18:1(9Z)); catalyst: CDP-diacylglycerol--glycerol-3-phosphate 3-phosphatidyltransferase (Pgs1); EC 2.7.8.5
7. Water + PGP(18:0/18:1(9Z)) => PG(18:0/18:1(9Z)) + Phosphate; catalyst: Phosphatidylglycerophosphatase and protein-tyrosine phosphatase 1 (Ptpmt1)
8. PG(18:0/18:1(9Z)) + CDP-DG(18:1(9Z)/22:5(7Z,10Z,13Z,16Z,19Z)) => Cytidine monophosphate + CL(18:0/18:1(9Z)/18:1(9Z)/22:5(7Z,10Z,13Z,16Z,19Z)); catalyst: Cardiolipin synthase (CMP-forming) (Crls1)

Linked pathways:
Glycolysis via Dihydroxyacetone phosphate

Proteins:
Phosphatidate cytidylyltransferase (Cds2, G3V8W2); Phosphatidylglycerophosphatase and protein-tyrosine phosphatase 1 (Ptpmt1, G3V7B6); CDP-diacylglycerol--glycerol-3-phosphate 3-phosphatidyltransferase (Pgs1, D4A5W8); Cardiolipin synthase (CMP-forming) (Crls1, Q5U2V5); Glycerol-3-phosphate dehydrogenase [NAD(+)] (Gpd1l, D3ZAP9); Glycerol-3-phosphate acyltransferase 2, mitochondrial (Gpat2, D3ZI76); 1-acylglycerol-3-phosphate O-acyltransferase 1

Metabolites:
CDP-DG(18:0/18:1(9Z)); CDP-DG(18:1(9Z)/22:5(7Z,10Z,13Z,16Z,19Z)); CL(18:0/18:1(9Z)/18:1(9Z)/22:5(7Z,10Z,13Z,16Z,19Z)); Coenzyme A; Cytidine monophosphate; Cytidine triphosphate; Dihydroxyacetone phosphate; Glycerol 3-phosphate; Hydrogen Ion; LPA(18:0/0:0); NAD; NADH; Oleoyl-CoA; PA(18:0/18:1(9Z)); PG(18:0/18:1(9Z)); PGP(18:0/18:1(9Z)); Phosphate; Pyrophosphate; Stearoyl-CoA; Water